One subsystem of SRR9222422.asm1 (Gibbons-Lab/2021_microbiome_course_data), a genome-scale metabolic model of an organism or community that the file does not name: 5 reactions and 2 genes.
The model file names no subsystems; reactions are grouped by the subsystem or pathway that their identifiers have in BiGG, VMH, KEGG or MetaCyc, so a group may be only a fragment of its pathway.

1. Cadaverine aminotranferase
   1,5-Diaminopentane + 2-Oxoglutarate -> L-Glutamate + H2O + H+ + Piperideine  (cytosol)
   MetaNetX MNXR97139

2. 5-aminopentanoate:2-oxoglutarate aminotransferase, EC 2.6.1.48
   5-Aminopentanoate + 2-Oxoglutarate <-> L-Glutamate + 5-Oxopentanoate  (cytosol)
   Genes: k79_101_110
   Rhea 10212, 10213; KEGG R02274; MetaNetX MNXR95904

3. Glutarate-semialdehyde:NAD+ oxidoreductase, EC 1.2.1.20
   H2O + NAD+ + 5-Oxopentanoate <-> Glutarate + 2 H+ + NADH  (cytosol)
   Rhea 12064, 12065; KEGG R02401; MetaNetX MNXR102248

4. Glutarate hydroxylase
   2-Oxoglutarate + Glutarate + O2 -> (S)-2-Hydroxyglutarate + CO2 + Succinate  (cytosol)

5. Piperideine dehydrogenase, EC 1.5.1
   2 H2O + NAD+ + Piperideine -> 5-Aminopentanoate + H+ + NADH  (cytosol)
   Genes: k79_107_69
   MetaNetX MNXR103138

Genes: k79_101_110, k79_107_69

Subsystem: Lysine metabolism